A KEGG organism pathway
Organism: Prosthecochloris sp. SCSIO W1103 (Prokaryotes > Bacteria > Chlorobiota > Prosthecochloris)
Projected from a reference pathway through KEGG orthologs, so not all of it need apply to this organism.
Only part of this genome's gene assignments is listed here.

[Reaction sequence 1 (genes listed for only part of it)]
1) Acetyl-[acyl-carrier protein] + Malonyl-[acyl-carrier protein] => Acetoacetyl-[acp]. Acetyl-[acyl-carrier protein] + Malonyl-[acyl-carrier protein] <=> Acetoacetyl-[acp] + CO2 + Acyl-carrier protein (R04355, EC 2.3.1.179, 2.3.1.41). Catalysed by 3-oxoacyl-[acyl-carrier-protein] synthase I: OO005_12140; 3-oxoacyl-[acyl-carrier-protein] synthase II: fabF (OO005_00815).
2) Acetoacetyl-[acp] <=> (3R)-3-Hydroxybutanoyl-[acyl-carrier protein]. (3R)-3-Hydroxybutanoyl-[acyl-carrier protein] + NADP+ <=> Acetoacetyl-[acp] + NADPH + H+ (R04533, EC 1.1.1.100). Catalysed by 3-oxoacyl-[acyl-carrier protein] reductase: fabG (OO005_00825), OO005_02825.
3) (3R)-3-Hydroxybutanoyl-[acyl-carrier protein] <=> But-2-enoyl-[acyl-carrier protein]. (3R)-3-Hydroxybutanoyl-[acyl-carrier protein] <=> But-2-enoyl-[acyl-carrier protein] + H2O (R04428, EC 4.2.1.59). Catalysed by UDP-3-O-[3-hydroxymyristoyl] N-acetylglucosamine deacetylase / 3-hydroxyacyl-[acyl-carrier-protein] dehydratase: OO005_10180.
4) But-2-enoyl-[acyl-carrier protein] <=> Butyryl-[acp]. Reaction R04429 or R04430.
5) Butyryl-[acp] + Malonyl-[acyl-carrier protein] => 3-Oxohexanoyl-[acp]. Butyryl-[acp] + Malonyl-[acyl-carrier protein] <=> 3-Oxohexanoyl-[acp] + CO2 + Acyl-carrier protein (R04952, EC 2.3.1.179, 2.3.1.41). Catalysed by 3-oxoacyl-[acyl-carrier-protein] synthase I: OO005_12140; 3-oxoacyl-[acyl-carrier-protein] synthase II: fabF.
6) 3-Oxohexanoyl-[acp] <=> (3R)-3-Hydroxyhexanoyl-[acyl-carrier protein]. (3R)-3-Hydroxyhexanoyl-[acyl-carrier protein] + NADP+ <=> 3-Oxohexanoyl-[acp] + NADPH + H+ (R04953, EC 1.1.1.100). Catalysed by 3-oxoacyl-[acyl-carrier protein] reductase: fabG, OO005_02825.
7) (3R)-3-Hydroxyhexanoyl-[acyl-carrier protein] <=> trans-Hex-2-enoyl-[acp]. (3R)-3-Hydroxyhexanoyl-[acyl-carrier protein] <=> trans-Hex-2-enoyl-[acp] + H2O (R04954, EC 4.2.1.59). Catalysed by UDP-3-O-[3-hydroxymyristoyl] N-acetylglucosamine deacetylase / 3-hydroxyacyl-[acyl-carrier-protein] dehydratase: OO005_10180.
8) trans-Hex-2-enoyl-[acp] <=> Hexanoyl-[acp]. Reaction R04955 or R04956.
9) Hexanoyl-[acp] + Malonyl-[acyl-carrier protein] => 3-Oxooctanoyl-[acp]. Hexanoyl-[acp] + Malonyl-[acyl-carrier protein] <=> 3-Oxooctanoyl-[acp] + CO2 + Acyl-carrier protein (R04957, EC 2.3.1.179, 2.3.1.41). Catalysed by 3-oxoacyl-[acyl-carrier-protein] synthase I: OO005_12140; 3-oxoacyl-[acyl-carrier-protein] synthase II: fabF.
10) 3-Oxooctanoyl-[acp] <=> (3R)-3-Hydroxyoctanoyl-[acyl-carrier protein]. (3R)-3-Hydroxyoctanoyl-[acyl-carrier protein] + NADP+ <=> 3-Oxooctanoyl-[acp] + NADPH + H+ (R04536, EC 1.1.1.100). Catalysed by 3-oxoacyl-[acyl-carrier protein] reductase: fabG, OO005_02825.
11) (3R)-3-Hydroxyoctanoyl-[acyl-carrier protein] <=> trans-Oct-2-enoyl-[acp]. (3R)-3-Hydroxyoctanoyl-[acyl-carrier protein] <=> trans-Oct-2-enoyl-[acp] + H2O (R04537, EC 4.2.1.59). Catalysed by UDP-3-O-[3-hydroxymyristoyl] N-acetylglucosamine deacetylase / 3-hydroxyacyl-[acyl-carrier-protein] dehydratase: OO005_10180.
12) trans-Oct-2-enoyl-[acp] <=> Octanoyl-[acp]. Reaction R04958 or R04959.
13) Octanoyl-[acp] + Malonyl-[acyl-carrier protein] => 3-Oxodecanoyl-[acp]. Octanoyl-[acp] + Malonyl-[acyl-carrier protein] <=> 3-Oxodecanoyl-[acp] + CO2 + Acyl-carrier protein (R04960, EC 2.3.1.179, 2.3.1.41). Catalysed by 3-oxoacyl-[acyl-carrier-protein] synthase I: OO005_12140; 3-oxoacyl-[acyl-carrier-protein] synthase II: fabF.
14) 3-Oxodecanoyl-[acp] <=> (3R)-3-Hydroxydecanoyl-[acyl-carrier protein]. (3R)-3-Hydroxydecanoyl-[acyl-carrier protein] + NADP+ <=> 3-Oxodecanoyl-[acp] + NADPH (R04534, EC 1.1.1.100). Catalysed by 3-oxoacyl-[acyl-carrier protein] reductase: fabG, OO005_02825.
15) (3R)-3-Hydroxydecanoyl-[acyl-carrier protein] <=> trans-Dec-2-enoyl-[acp]. (3R)-3-Hydroxydecanoyl-[acyl-carrier protein] <=> trans-Dec-2-enoyl-[acp] + H2O (R04535, EC 4.2.1.59). Catalysed by UDP-3-O-[3-hydroxymyristoyl] N-acetylglucosamine deacetylase / 3-hydroxyacyl-[acyl-carrier-protein] dehydratase: OO005_10180.
16) trans-Dec-2-enoyl-[acp] <=> Decanoyl-[acp]. Reaction R04961 or R04962.
17) Decanoyl-[acp] + Malonyl-[acyl-carrier protein] => 3-Oxododecanoyl-[acp]. Decanoyl-[acp] + Malonyl-[acyl-carrier protein] <=> 3-Oxododecanoyl-[acp] + CO2 + Acyl-carrier protein (R04963, EC 2.3.1.179, 2.3.1.41). Catalysed by 3-oxoacyl-[acyl-carrier-protein] synthase I: OO005_12140; 3-oxoacyl-[acyl-carrier-protein] synthase II: fabF.
18) 3-Oxododecanoyl-[acp] <=> (3R)-3-Hydroxydodecanoyl-[acyl-carrier protein]. (3R)-3-Hydroxydodecanoyl-[acyl-carrier protein] + NADP+ <=> 3-Oxododecanoyl-[acp] + NADPH + H+ (R04964, EC 1.1.1.100). Catalysed by 3-oxoacyl-[acyl-carrier protein] reductase: fabG, OO005_02825.
19) (3R)-3-Hydroxydodecanoyl-[acyl-carrier protein] <=> trans-Dodec-2-enoyl-[acp]. (3R)-3-Hydroxydodecanoyl-[acyl-carrier protein] <=> trans-Dodec-2-enoyl-[acp] + H2O (R04965, EC 4.2.1.59). Catalysed by UDP-3-O-[3-hydroxymyristoyl] N-acetylglucosamine deacetylase / 3-hydroxyacyl-[acyl-carrier-protein] dehydratase: OO005_10180.
20) trans-Dodec-2-enoyl-[acp] <=> Dodecanoyl-[acyl-carrier protein]. Reaction R04724 or R04725.
21) Dodecanoyl-[acyl-carrier protein] + Malonyl-[acyl-carrier protein] => 3-Oxotetradecanoyl-[acp]. Dodecanoyl-[acyl-carrier protein] + Malonyl-[acyl-carrier protein] <=> 3-Oxotetradecanoyl-[acp] + CO2 + Acyl-carrier protein (R04726, EC 2.3.1.179, 2.3.1.41). Catalysed by 3-oxoacyl-[acyl-carrier-protein] synthase I: OO005_12140; 3-oxoacyl-[acyl-carrier-protein] synthase II: fabF.
22) 3-Oxotetradecanoyl-[acp] <=> (3R)-3-Hydroxytetradecanoyl-[acyl-carrier protein]. (3R)-3-Hydroxytetradecanoyl-[acyl-carrier protein] + NADP+ <=> 3-Oxotetradecanoyl-[acp] + NADPH + H+ (R04566, EC 1.1.1.100). Catalysed by 3-oxoacyl-[acyl-carrier protein] reductase: fabG, OO005_02825.
23) (3R)-3-Hydroxytetradecanoyl-[acyl-carrier protein] <=> trans-Tetradec-2-enoyl-[acp]. (3R)-3-Hydroxytetradecanoyl-[acyl-carrier protein] <=> trans-Tetradec-2-enoyl-[acp] + H2O (R04568, EC 4.2.1.59). Catalysed by UDP-3-O-[3-hydroxymyristoyl] N-acetylglucosamine deacetylase / 3-hydroxyacyl-[acyl-carrier-protein] dehydratase: OO005_10180.
24) trans-Tetradec-2-enoyl-[acp] <=> Tetradecanoyl-[acp]. Reaction R04966 or R04967.
25) Tetradecanoyl-[acp] + Malonyl-[acyl-carrier protein] => 3-Oxohexadecanoyl-[acp]. Tetradecanoyl-[acp] + Malonyl-[acyl-carrier protein] <=> 3-Oxohexadecanoyl-[acp] + CO2 + Acyl-carrier protein (R04968, EC 2.3.1.179, 2.3.1.41). Catalysed by 3-oxoacyl-[acyl-carrier-protein] synthase I: OO005_12140; 3-oxoacyl-[acyl-carrier-protein] synthase II: fabF.
26) 3-Oxohexadecanoyl-[acp] <=> (3R)-3-Hydroxypalmitoyl-[acyl-carrier protein]. (3R)-3-Hydroxypalmitoyl-[acyl-carrier protein] + NADP+ <=> 3-Oxohexadecanoyl-[acp] + NADPH + H+ (R04543, EC 1.1.1.100). Catalysed by 3-oxoacyl-[acyl-carrier protein] reductase: fabG, OO005_02825.
27) (3R)-3-Hydroxypalmitoyl-[acyl-carrier protein] <=> trans-Hexadec-2-enoyl-[acp]. (3R)-3-Hydroxypalmitoyl-[acyl-carrier protein] <=> trans-Hexadec-2-enoyl-[acp] + H2O (R04544, EC 4.2.1.59). Catalysed by UDP-3-O-[3-hydroxymyristoyl] N-acetylglucosamine deacetylase / 3-hydroxyacyl-[acyl-carrier-protein] dehydratase: OO005_10180.
28) trans-Hexadec-2-enoyl-[acp] <=> Hexadecanoyl-[acp]. Reaction R04969 or R04970.

[Reaction sequence 2 (genes listed for only part of it)]
1) Acetyl-CoA <=> Malonyl-CoA. ATP + Acetyl-CoA + HCO3- <=> ADP + Orthophosphate + Malonyl-CoA (R00742, EC 6.4.1.2). Catalysed by acetyl-CoA carboxylase, biotin carboxylase subunit: accC (OO005_11720); acetyl-CoA carboxylase carboxyl transferase subunit alpha: OO005_11700; acetyl-CoA carboxylase carboxyl transferase subunit beta: accD (OO005_02420); acetyl-CoA carboxylase biotin carboxyl carrier protein: accB (OO005_11715).
2) Malonyl-CoA => Malonyl-[acyl-carrier protein]. Malonyl-CoA + Acyl-carrier protein <=> CoA + Malonyl-[acyl-carrier protein] (R01626, EC 2.3.1.39). Catalysed by [acyl-carrier-protein] S-malonyltransferase: fabD (OO005_00830).
3) From the substrate of step 1: Acetyl-CoA => Acetyl-[acyl-carrier protein]. Reaction R01624.
4) Acetyl-[acyl-carrier protein] + Malonyl-[acyl-carrier protein] => Acetoacetyl-[acp]. Reaction R04355 (OO005_12140, fabF), as in step 1 of reaction sequence 1.
  Alternative to steps 3-4: Acetyl-CoA + Malonyl-[acyl-carrier protein] => Acetoacetyl-[acp]. Acetyl-CoA + Malonyl-[acyl-carrier protein] <=> Acetoacetyl-[acp] + CoA + CO2 (R10707, EC 2.3.1.180). Catalysed by 3-oxoacyl-[acyl-carrier-protein] synthase III: OO005_00835.

[Further reactions]
  Acyl-[acyl-carrier protein] + Malonyl-[acyl-carrier protein] => 3-Oxoacyl-[acyl-carrier protein]. Acyl-[acyl-carrier protein] + Malonyl-[acyl-carrier protein] <=> 3-Oxoacyl-[acyl-carrier protein] + CO2 + Acyl-carrier protein (R02768, EC 2.3.1.179, 2.3.1.41). Catalysed by 3-oxoacyl-[acyl-carrier-protein] synthase I: OO005_12140; 3-oxoacyl-[acyl-carrier-protein] synthase II: fabF.
  3-Oxoacyl-[acyl-carrier protein] <=> (3R)-3-Hydroxyacyl-[acyl-carrier protein]. (3R)-3-Hydroxyacyl-[acyl-carrier protein] + NADP+ <=> 3-Oxoacyl-[acyl-carrier protein] + NADPH + H+ (R02767, EC 1.1.1.100). Catalysed by 3-oxoacyl-[acyl-carrier protein] reductase: fabG, OO005_02825.
  (3R)-3-Hydroxyacyl-[acyl-carrier protein] <=> trans-2,3-Dehydroacyl-[acyl-carrier protein]. (3R)-3-Hydroxyacyl-[acyl-carrier protein] <=> trans-2,3-Dehydroacyl-[acyl-carrier protein] + H2O (R10208, EC 4.2.1.59). Catalysed by UDP-3-O-[3-hydroxymyristoyl] N-acetylglucosamine deacetylase / 3-hydroxyacyl-[acyl-carrier-protein] dehydratase: OO005_10180.
  Hexadecanoyl-[acp] + Malonyl-[acyl-carrier protein] => 3-Oxostearoyl-[acp]. Hexadecanoyl-[acp] + Malonyl-[acyl-carrier protein] <=> 3-Oxostearoyl-[acp] + Acyl-carrier protein + CO2 (R07762, EC 2.3.1.179, 2.3.1.41). Catalysed by 3-oxoacyl-[acyl-carrier-protein] synthase I: OO005_12140; 3-oxoacyl-[acyl-carrier-protein] synthase II: fabF.
  3-Oxostearoyl-[acp] <=> (3R)-3-Hydroxyoctadecanoyl-[acyl-carrier protein]. 3-Oxostearoyl-[acp] + NADPH + H+ <=> (3R)-3-Hydroxyoctadecanoyl-[acyl-carrier protein] + NADP+ (R07763, EC 1.1.1.100). Catalysed by 3-oxoacyl-[acyl-carrier protein] reductase: fabG, OO005_02825.

This pathway is Fatty acid biosynthesis - Prosthecochloris sp. SCSIO W1103.
KEGG pathway proi00061
Class: Metabolism > Lipid metabolism

[Modules complete in this genome]
  Fatty acid biosynthesis, initiation (M00082)
  Fatty acid biosynthesis, elongation (M00083)
